One subsystem of 698959.3 (emmamglass/Gardnerella_Pangenome), a genome-scale metabolic model of Gardnerella pickettii 00703C2mash: 10 reactions and 4 genes.
The model file names no subsystems; reactions are grouped by the subsystem or pathway that their identifiers have in BiGG, VMH, KEGG or MetaCyc, so a group may be only a fragment of its pathway.
Identifiers like rha:RHA1_ro06665 are KEGG genes, often of other species, which seem to stand in for this genome's matching genes.

1. Aminodeoxychorismate Synthase, EC 2.6.1.85
   Chorismate + L-Glutamine <-> ADC + L-Glutamate  (cytosol)
   Genes: rha:RHA1_ro06665

2. Folylpolyglutamate synthase, EC 6.3.2.17
   ATP + L-Glutamate + Tetrahydrofolate <-> THF-L-glutamate + ADP + Phosphate + H+  (cytosol)
   Genes: gvg:HMPREF0421_21186

3. Tetrahydrofolyl-[Glu](n):L-glutamate gamma-ligase (ADP-forming), EC 6.3.2.17
   ATP + L-Glutamate <-> ADP + Phosphate + THF-L-glutamate  (cytosol)
   Genes: gvg:HMPREF0421_21186

4. 7,8-dihydrofolate synthetase, EC 6.3.2.12, 6.3.2.17
   Dihydropteroate + ATP + L-Glutamate -> Dihydrofolate + ADP + Phosphate + H+  (cytosol)
   Genes: gvg:HMPREF0421_21186

5. Gtp 8,9-Hydrolase, EC 3.5.4.16
   H2O + GTP -> Formamidopyrimidine nucleoside triphosphate + H+  (cytosol)
   Genes: ful:C4N20_06915

6. Formamidopyrimidine Nucleoside Triphosphate Amidohydrolase, EC 3.5.4.16
   H2O + Formamidopyrimidine nucleoside triphosphate <-> 2,5-Diaminopyrimidine nucleoside triphosphate + Formate + H+  (cytosol)
   Genes: ful:C4N20_06915

7. 2,5-Diaminopyrimidine Nucleoside Triphosphate Mutase, EC 3.5.4.16
   2,5-Diaminopyrimidine nucleoside triphosphate <-> 2,5-Diamino-6-(5'-triphosphoryl-3',4'-trihydroxy-2'-oxopentyl)- amino-4-oxopyrimidine  (cytosol)
   Genes: ful:C4N20_06915

8. 2-Amino-4-Hydroxy-6-(Erythro-1,2,3-Trihydroxypropyl) Dihydropteridine Triphosphate Hydrolase, EC 3.5.4.16
   2,5-Diamino-6-(5'-triphosphoryl-3',4'-trihydroxy-2'-oxopentyl)- amino-4-oxopyrimidine -> 7,8-Dihydroneopterin 3'-triphosphate + H2O  (cytosol)
   Genes: ful:C4N20_06915

9. Dihydroneopterin Aldolase, EC 4.1.2.25
   Dihydroneopterin <-> Glycolaldehyde + 6-hydroxymethyl dihydropterin  (cytosol)
   Genes: gvh:HMPREF9231_1112

10. 2-amino-4-hydroxy-6-hydroxymethyldihydropteridine diphosphokinase, EC 2.7.6.3
   6-hydroxymethyl dihydropterin + ATP <-> 2-Amino-4-hydroxy-6-hydroxymethyl-7-8-dihydropteridinediphosphate + AMP + 2 H+  (cytosol)
   Genes: gvh:HMPREF9231_1112

Subsystem: Folate biosynthesis